One subsystem of SI3_iJN1411final_flux_w_rhamnolipid_biosynthesis (liaochen1988/Source_code_for_Pseudomonas_Metabolomics_Paper), a genome-scale metabolic model of Pseudomonas putida KT2440: 3 reactions and 3 genes.
The model file names no subsystems; reactions are grouped by the subsystem or pathway that their identifiers have in BiGG, VMH, KEGG or MetaCyc, so a group may be only a fragment of its pathway.

1. 4 hydroxyproline epimerase, EC 5.1.1.8
   trans 4 Hydroxy L proline ⇌ cis 4 Hydroxy D proline  (cytosol)
   Genes: PP_1258

2. cis 4 hydroxy D proline oxidase
   cis 4 Hydroxy D proline + 2 Ferricytochrome c → 1 pyrroline 4 hydroxy 2 carboxylate + 2 Ferrocytochrome c + H  (cytosol)
   Genes: PP_1255

3. 1 Pyrroline 4 hydroxy 2 carboxylate aminohydrolase decyclizing, EC 3.5.4.22
   1 pyrroline 4 hydroxy 2 carboxylate + H2O + H → 2 5 Dioxopentanoate + Ammonium  (cytosol)
   Genes: PP_1257

Subsystem: Alternate Carbon and Nitrogen source, Hydroxy proline metabolism